GEM_ADVE_OB3b_sMMO (junwony/OB3b_GEM): Fatty acid elongation
Organism: an organism or community that the file does not name
17 reactions and 11 genes.
The model file names no subsystems; reactions are grouped by the subsystem or pathway that their identifiers have in BiGG, VMH, KEGG or MetaCyc, so a group may be only a fragment of its pathway.

1. (S)-3-Hydroxyhexadecanoyl-CoA:NAD+ oxidoreductase, EC 1.1.1.35, 1.1.1.211
   NAD + (S)-3-Hydroxyhexadecanoyl-CoA ⇌ NADH + H+ + 3-Oxopalmitoyl-CoA  (cytosol)
   Genes: ADVE02_v2_11873 and ADVE02_v2_10747

2. myristoyl-CoA:acetylCoA C-myristoyltransferase, EC 2.3.1.16, 2.3.1.155
   Acetyl-CoA + Myristoyl-CoA ⇌ CoA + 3-Oxopalmitoyl-CoA  (cytosol)
   Genes: ADVE02_v2_11874 and ADVE02_v2_12415

3. Hexanoyl-CoA:acetyl-CoA C-acyltransferase, EC 2.3.1.16
   Acetyl-CoA + Hexanoyl-CoA ⇌ CoA + 3-Oxooctanoyl-CoA  (cytosol)
   Genes: ADVE02_v2_11874 and ADVE02_v2_12415

4. (S)-Hydroxyoctanoyl-CoA:NAD+ oxidoreductase, EC 1.1.1.35, 1.1.1.211
   NAD + (S)-Hydroxyoctanoyl-CoA ⇌ NADH + H+ + 3-Oxooctanoyl-CoA  (cytosol)
   Genes: ADVE02_v2_11873 and ADVE02_v2_10747

5. (S)-Hydroxydecanoyl-CoA hydro-lyase, EC 4.2.1.17, 4.2.1.74
   (S)-Hydroxydecanoyl-CoA ⇌ H2O + (2E)-Decenoyl-CoA  (cytosol)
   Genes: ADVE02_v2_20088 and ADVE02_v2_20087 and ADVE02_v2_12487 and ADVE02_v2_12674 and ADVE02_v2_10656 and ADVE02_v2_10747 and ADVE02_v2_12645

6. (S)-3-Hydroxydodecanoyl-CoA hydro-lyase, EC 4.2.1.17, 4.2.1.74
   (S)-3-Hydroxydodecanoyl-CoA ⇌ H2O + (2E)-Dodecenoyl-CoA  (cytosol)
   Genes: ADVE02_v2_20088 and ADVE02_v2_20087 and ADVE02_v2_12487 and ADVE02_v2_12674 and ADVE02_v2_10656 and ADVE02_v2_10747 and ADVE02_v2_12645

7. (S)-3-Hydroxytetradecanoyl-CoA:NAD+ oxidoreductase, EC 1.1.1.35, 1.1.1.211
   NAD + (S)-3-Hydroxytetradecanoyl-CoA ⇌ NADH + H+ + 3-Oxotetradecanoyl-CoA  (cytosol)
   Genes: ADVE02_v2_11873 and ADVE02_v2_10747

8. Lauroyl-CoA:acetyl-CoA C-acyltransferase, EC 2.3.1.16
   Acetyl-CoA + Lauroyl-CoA ⇌ CoA + 3-Oxotetradecanoyl-CoA  (cytosol)
   Genes: ADVE02_v2_11874 and ADVE02_v2_12415

9. (S)-3-Hydroxyhexadecanoyl-CoA hydro-lyase, EC 4.2.1.17, 4.2.1.74
   (S)-3-Hydroxyhexadecanoyl-CoA ⇌ H2O + (2E)-Hexadecenoyl-CoA  (cytosol)
   Genes: ADVE02_v2_10656 and ADVE02_v2_20088 and ADVE02_v2_20087 and ADVE02_v2_12674 and ADVE02_v2_12487 and ADVE02_v2_10747 and ADVE02_v2_12645

10. (S)-Hydroxydecanoyl-CoA:NAD+ oxidoreductase, EC 1.1.1.35, 1.1.1.211
   NAD + (S)-Hydroxydecanoyl-CoA ⇌ NADH + H+ + 3-Oxodecanoyl-CoA  (cytosol)
   Genes: ADVE02_v2_11873 and ADVE02_v2_10747

11. Octanoyl-CoA:acetyl-CoA C-acyltransferase, EC 2.3.1.16
   Acetyl-CoA + Octanoyl-CoA ⇌ CoA + 3-Oxodecanoyl-CoA  (cytosol)
   Genes: ADVE02_v2_11874 and ADVE02_v2_12415

12. (S)-Hydroxyoctanoyl-CoA hydro-lyase, EC 4.2.1.17, 4.2.1.74
   (S)-Hydroxyoctanoyl-CoA ⇌ H2O + (2E)-Octenoyl-CoA  (cytosol)
   Genes: ADVE02_v2_10656 and ADVE02_v2_20088 and ADVE02_v2_20087 and ADVE02_v2_12674 and ADVE02_v2_12487 and ADVE02_v2_10747 and ADVE02_v2_12645

13. Decanoyl-CoA:acetyl-CoA C-acyltransferase, EC 2.3.1.16
   Acetyl-CoA + Decanoyl-CoA ⇌ CoA + 3-Oxododecanoyl-CoA  (cytosol)
   Genes: ADVE02_v2_11874 and ADVE02_v2_12415

14. (S)-3-Hydroxydodecanoyl-CoA:NAD+ oxidoreductase, EC 1.1.1.35, 1.1.1.211
   NAD + (S)-3-Hydroxydodecanoyl-CoA ⇌ NADH + H+ + 3-Oxododecanoyl-CoA  (cytosol)
   Genes: ADVE02_v2_11873 and ADVE02_v2_10747

15. (S)-Hydroxyhexanoyl-CoA:NAD+ oxidoreductase, EC 1.1.1.35, 1.1.1.211
   NAD + (S)-Hydroxyhexanoyl-CoA ⇌ NADH + H+ + 3-Oxohexanoyl-CoA  (cytosol)
   Genes: ADVE02_v2_11873 and ADVE02_v2_10747

16. butanoyl-CoA:acetyl-CoA C-butanoyltransferase, EC 2.3.1.9, 2.3.1.16
   Acetyl-CoA + Butyryl-CoA ⇌ CoA + 3-Oxohexanoyl-CoA  (cytosol)
   Genes: (ADVE02_v2_11874 and ADVE02_v2_12415) or (ADVE02_v2_11874 and ADVE02_v2_11388 and ADVE02_v2_12415)

17. (S)-3-Hydroxytetradecanoyl-CoA hydro-lyase, EC 4.2.1.17, 4.2.1.74
   (S)-3-Hydroxytetradecanoyl-CoA ⇌ H2O + (2E)-Tetradecenoyl-CoA  (cytosol)
   Genes: ADVE02_v2_20088 and ADVE02_v2_20087 and ADVE02_v2_12487 and ADVE02_v2_12674 and ADVE02_v2_10656 and ADVE02_v2_10747 and ADVE02_v2_12645